Arf-GAP with GTPase, ANK repeat and PH domain-containing protein 1 (gene AGAP1, UniProt Q9UPQ3, HMDBP10757, locus 2q37); also called AGAP-1, Centaurin-gamma-2, Cnt-g2, GGAP1, GTP-binding and GTPase-activating protein 1 (part 1 of 11)

Organism: Homo sapiens
Location: Cytoplasm
General function: Involved in ARF GTPase activator activity
Specific function: GTPase-activating protein for ARF1 and, to a lesser extent, ARF5. Directly and specifically regulates the adapter protein 3 (AP-3)-dependent trafficking of proteins in the endosomal-lysosomal system
Domains: Ank (PF00023), PH (PF00169), ArfGap (PF01412), Miro (PF08477)

Associated metabolites
Guanosine triphosphate; PA(16:0/16:0); PA(16:0/18:1(11Z)); PA(16:0/18:1(9Z)); PA(16:0/18:2(9Z,12Z)); PA(18:0/18:2(9Z,12Z)); PA(18:1(11Z)/18:1(11Z)); PA(18:1(11Z)/18:1(9Z)); PA(18:1(9Z)/18:1(11Z)); PA(18:1(9Z)/18:1(9Z)); PA(O-16:0/18:0); PA(P-16:0/18:2(9Z,12Z)); PA(O-20:4(5Z,8Z,11Z,14Z)/2:0); PA(10:0/13:0); PA(10:0/17:0); PA(10:0/18:1(12Z)-2OH(9,10)); PA(10:0/18:1(12Z)-O(9S,10R)); PA(10:0/18:1(9Z)-O(12,13)); PA(10:0/18:2(10E,12Z)+=O(9)); PA(10:0/18:2(9Z,11E)+=O(13)); PA(10:0/18:3(10,12,15)-OH(9)); PA(10:0/18:3(9,11,15)-OH(13)); PA(10:0/19:0); PA(10:0/20:3(5Z,11Z,14Z)-O(8,9)); PA(10:0/20:3(5Z,8Z,11Z)-O(14R,15S)); PA(10:0/20:3(5Z,8Z,14Z)-O(11S,12R)); PA(10:0/20:3(6,8,11)-OH(5)); PA(10:0/20:3(8Z,11Z,14Z)-2OH(5,6)); PA(10:0/20:3(8Z,11Z,14Z)-O(5,6)); PA(10:0/20:4(5E,8Z,12Z,14Z)-OH(11R)); PA(10:0/20:4(5Z,7E,11Z,14Z)-OH(9)); PA(10:0/20:4(5Z,8Z,10E,14Z)-OH(12S)); PA(10:0/20:4(5Z,8Z,11Z,13E)+=O(15)); PA(10:0/20:4(5Z,8Z,11Z,13E)-OH(15S)); PA(10:0/20:4(5Z,8Z,11Z,14Z)-OH(16R)); PA(10:0/20:4(5Z,8Z,11Z,14Z)-OH(17)); PA(10:0/20:4(5Z,8Z,11Z,14Z)-OH(18R)); PA(10:0/20:4(5Z,8Z,11Z,14Z)-OH(19S)); PA(10:0/20:4(5Z,8Z,11Z,14Z)-OH(20)); PA(10:0/20:4(6E,8Z,11Z,13E)-2OH(5S,15S)); PA(10:0/20:4(6E,8Z,11Z,14Z)+=O(5)); PA(10:0/20:4(6E,8Z,11Z,14Z)-OH(5S)); PA(10:0/20:4(6Z,8E,10E,14Z)-2OH(5S,12R)); PA(10:0/20:4(7E,9E,11Z,13E)-3OH(5S,6R,15S)); PA(10:0/20:4(8Z,11Z,14Z,17Z)-2OH(5S,6R)); PA(10:0/20:5(5Z,8Z,10E,14Z,17Z)-OH(12)); PA(10:0/20:5(5Z,8Z,11Z,14Z,16E)-OH(18)); PA(10:0/20:5(5Z,8Z,11Z,14Z,16E)-OH(18R)); PA(10:0/20:5(6E,8Z,11Z,14Z,17Z)-OH(5)); PA(10:0/20:5(7Z,9Z,11E,13E,17Z)-3OH(5,6,15)); PA(10:0/21:0); PA(10:0/22:0); PA(10:0/22:5(4Z,7Z,10Z,13Z,19Z)-O(16,17)); PA(10:0/22:6(4Z,7Z,10Z,12E,16Z,19Z)-OH(14)); PA(10:0/22:6(4Z,7Z,10Z,13E,15E,19Z)-OH(17)); PA(10:0/22:6(4Z,7Z,11E,13Z,15E,19Z)-2OH(10S,17)); PA(10:0/22:6(4Z,8Z,10Z,13Z,16Z,19Z)-OH(7)); PA(10:0/22:6(5Z,7Z,10Z,13Z,16Z,19Z)-OH(4)); PA(10:0/22:6(5Z,8E,10Z,13Z,15E,19Z)-2OH(7S, 17S)); PA(10:0/5-iso PGF2VI); PA(10:0/6 keto-PGF1alpha); PA(10:0/8:0); PA(10:0/a-13:0); PA(10:0/a-15:0); PA(10:0/a-17:0); PA(10:0/a-21:0); PA(10:0/a-25:0); PA(10:0/i-12:0); PA(10:0/i-13:0); PA(10:0/i-14:0); PA(10:0/i-15:0); PA(10:0/i-16:0); PA(10:0/i-17:0); PA(10:0/i-18:0); PA(10:0/i-19:0); PA(10:0/i-20:0); PA(10:0/i-21:0); PA(10:0/i-22:0); PA(10:0/i-24:0); PA(10:0/LTE4); PA(10:0/PGD1); PA(10:0/PGD2); PA(10:0/PGE1); PA(10:0/PGE2); PA(10:0/PGF1alpha); PA(10:0/PGF2alpha); PA(10:0/PGJ2); PA(10:0/TXB2); PA(12:0/18:1(12Z)-2OH(9,10)); PA(12:0/18:1(12Z)-O(9S,10R)); PA(12:0/18:1(9Z)-O(12,13)); PA(12:0/18:2(10E,12Z)+=O(9)); PA(12:0/18:2(9Z,11E)+=O(13)); PA(12:0/18:3(10,12,15)-OH(9)); PA(12:0/18:3(9,11,15)-OH(13)); PA(12:0/20:3(5Z,8Z,11Z)-O(14R,15S)); PA(12:0/20:3(5Z,8Z,14Z)-O(11S,12R)); PA(12:0/20:3(6,8,11)-OH(5)); PA(12:0/20:3(8Z,11Z,14Z)-2OH(5,6)); PA(12:0/20:3(8Z,11Z,14Z)-O(5,6)); PA(12:0/20:4(5E,8Z,12Z,14Z)-OH(11R)); PA(12:0/20:4(5Z,7E,11Z,14Z)-OH(9)); PA(12:0/20:4(5Z,8Z,10E,14Z)-OH(12S)); PA(12:0/20:4(5Z,8Z,11Z,13E)+=O(15)); PA(12:0/20:4(5Z,8Z,11Z,13E)-OH(15S)); PA(12:0/20:4(5Z,8Z,11Z,14Z)-OH(16R)); PA(12:0/20:4(5Z,8Z,11Z,14Z)-OH(17)); PA(12:0/20:4(5Z,8Z,11Z,14Z)-OH(18R)); PA(12:0/20:4(5Z,8Z,11Z,14Z)-OH(19S)); PA(12:0/20:4(5Z,8Z,11Z,14Z)-OH(20)); PA(12:0/20:4(6E,8Z,11Z,13E)-2OH(5S,15S)); PA(12:0/20:4(6E,8Z,11Z,14Z)+=O(5)); PA(12:0/20:4(6E,8Z,11Z,14Z)-OH(5S)); PA(12:0/20:4(6Z,8E,10E,14Z)-2OH(5S,12R)); PA(12:0/20:4(7E,9E,11Z,13E)-3OH(5S,6R,15S)); PA(12:0/20:4(8Z,11Z,14Z,17Z)-2OH(5S,6R)); PA(12:0/20:5(5Z,8Z,10E,14Z,17Z)-OH(12)); PA(12:0/20:5(5Z,8Z,11Z,14Z,16E)-OH(18)); PA(12:0/20:5(5Z,8Z,11Z,14Z,16E)-OH(18R)); PA(12:0/20:5(6E,8Z,11Z,14Z,17Z)-OH(5)); PA(12:0/20:5(7Z,9Z,11E,13E,17Z)-3OH(5,6,15)); PA(12:0/22:5(4Z,7Z,10Z,13Z,19Z)-O(16,17)); PA(12:0/22:6(4Z,7Z,10Z,12E,16Z,19Z)-OH(14)); PA(12:0/22:6(4Z,7Z,10Z,13E,15E,19Z)-OH(17)); PA(12:0/22:6(4Z,7Z,11E,13Z,15E,19Z)-2OH(10S,17)); PA(12:0/22:6(4Z,8Z,10Z,13Z,16Z,19Z)-OH(7)); PA(12:0/22:6(5Z,7Z,10Z,13Z,16Z,19Z)-OH(4)); PA(12:0/22:6(5Z,8E,10Z,13Z,15E,19Z)-2OH(7S, 17S)); PA(12:0/5-iso PGF2VI); PA(12:0/6 keto-PGF1alpha); PA(12:0/LTE4); PA(12:0/PGD1); PA(12:0/PGD2); PA(12:0/PGE1); PA(12:0/PGE2); PA(12:0/PGF1alpha); PA(12:0/PGF2alpha); PA(12:0/PGJ2); PA(12:0/TXB2); PA(13:0/18:1(12Z)-2OH(9,10)); PA(13:0/18:1(12Z)-O(9S,10R)); PA(13:0/18:1(9Z)-O(12,13)); PA(13:0/18:2(10E,12Z)+=O(9)); PA(13:0/18:2(9Z,11E)+=O(13)); PA(13:0/18:3(10,12,15)-OH(9)); PA(13:0/18:3(9,11,15)-OH(13)); PA(13:0/20:3(5Z,11Z,14Z)-O(8,9)); PA(13:0/20:3(5Z,8Z,11Z)-O(14R,15S)); PA(13:0/20:3(5Z,8Z,14Z)-O(11S,12R)); PA(13:0/20:3(6,8,11)-OH(5)); PA(13:0/20:3(8Z,11Z,14Z)-2OH(5,6)); PA(13:0/20:3(8Z,11Z,14Z)-O(5,6)); PA(13:0/20:4(5E,8Z,12Z,14Z)-OH(11R)); PA(13:0/20:4(5Z,7E,11Z,14Z)-OH(9)); PA(13:0/20:4(5Z,8Z,10E,14Z)-OH(12S)); PA(13:0/20:4(5Z,8Z,11Z,13E)+=O(15)); PA(13:0/20:4(5Z,8Z,11Z,13E)-OH(15S)); PA(13:0/20:4(5Z,8Z,11Z,14Z)-OH(16R)); PA(13:0/20:4(5Z,8Z,11Z,14Z)-OH(17)); PA(13:0/20:4(5Z,8Z,11Z,14Z)-OH(18R)); PA(13:0/20:4(5Z,8Z,11Z,14Z)-OH(19S)); PA(13:0/20:4(5Z,8Z,11Z,14Z)-OH(20)); PA(13:0/20:4(6E,8Z,11Z,13E)-2OH(5S,15S)); PA(13:0/20:4(6E,8Z,11Z,14Z)+=O(5)); PA(13:0/20:4(6E,8Z,11Z,14Z)-OH(5S)); PA(13:0/20:4(6Z,8E,10E,14Z)-2OH(5S,12R)); PA(13:0/20:4(7E,9E,11Z,13E)-3OH(5S,6R,15S)); PA(13:0/20:4(8Z,11Z,14Z,17Z)-2OH(5S,6R)); PA(13:0/20:5(5Z,8Z,10E,14Z,17Z)-OH(12)); PA(13:0/20:5(5Z,8Z,11Z,14Z,16E)-OH(18)); PA(13:0/20:5(5Z,8Z,11Z,14Z,16E)-OH(18R)); PA(13:0/20:5(6E,8Z,11Z,14Z,17Z)-OH(5)); PA(13:0/20:5(7Z,9Z,11E,13E,17Z)-3OH(5,6,15)); PA(13:0/22:5(4Z,7Z,10Z,13Z,19Z)-O(16,17)); PA(13:0/22:6(4Z,7Z,10Z,12E,16Z,19Z)-OH(14)); PA(13:0/22:6(4Z,7Z,10Z,13E,15E,19Z)-OH(17)); PA(13:0/22:6(4Z,7Z,11E,13Z,15E,19Z)-2OH(10S,17)); PA(13:0/22:6(4Z,8Z,10Z,13Z,16Z,19Z)-OH(7)); PA(13:0/22:6(5Z,7Z,10Z,13Z,16Z,19Z)-OH(4)); PA(13:0/22:6(5Z,8E,10Z,13Z,15E,19Z)-2OH(7S, 17S)); PA(13:0/5-iso PGF2VI); PA(13:0/6 keto-PGF1alpha); PA(13:0/LTE4); PA(13:0/PGD1); PA(13:0/PGD2); PA(13:0/PGE1); PA(13:0/PGE2); PA(13:0/PGF1alpha); PA(13:0/PGF2alpha); PA(13:0/PGJ2); PA(13:0/TXB2); PA(14:0/18:1(12Z)-2OH(9,10)); PA(14:0/18:1(12Z)-O(9S,10R)); PA(14:0/18:1(9Z)-O(12,13)); PA(14:0/18:2(10E,12Z)+=O(9)); PA(14:0/18:2(9Z,11E)+=O(13)); PA(14:0/18:2(9Z,12Z)); PA(14:0/18:3(10,12,15)-OH(9)); PA(14:0/18:3(6Z,9Z,12Z)); PA(14:0/18:3(9,11,15)-OH(13)); PA(14:0/18:3(9Z,12Z,15Z)); PA(14:0/18:4(6Z,9Z,12Z,15Z)); PA(14:0/20:0); PA(14:0/20:2(11Z,14Z)); PA(14:0/20:3(5Z,11Z,14Z)-O(8,9)); PA(14:0/20:3(5Z,8Z,11Z)); PA(14:0/20:3(5Z,8Z,11Z)-O(14R,15S)); PA(14:0/20:3(5Z,8Z,14Z)-O(11S,12R)); PA(14:0/20:3(6,8,11)-OH(5)); PA(14:0/20:3(8Z,11Z,14Z)); PA(14:0/20:3(8Z,11Z,14Z)-2OH(5,6)); PA(14:0/20:3(8Z,11Z,14Z)-O(5,6)); PA(14:0/20:4(5E,8Z,12Z,14Z)-OH(11R)); PA(14:0/20:4(5Z,7E,11Z,14Z)-OH(9)); PA(14:0/20:4(5Z,8Z,10E,14Z)-OH(12S)); PA(14:0/20:4(5Z,8Z,11Z,13E)+=O(15)); PA(14:0/20:4(5Z,8Z,11Z,13E)-OH(15S)); PA(14:0/20:4(5Z,8Z,11Z,14Z)); PA(14:0/20:4(5Z,8Z,11Z,14Z)-OH(16R)); PA(14:0/20:4(5Z,8Z,11Z,14Z)-OH(17)); PA(14:0/20:4(5Z,8Z,11Z,14Z)-OH(18R)); PA(14:0/20:4(5Z,8Z,11Z,14Z)-OH(19S)); PA(14:0/20:4(5Z,8Z,11Z,14Z)-OH(20)); PA(14:0/20:4(6E,8Z,11Z,13E)-2OH(5S,15S)); PA(14:0/20:4(6E,8Z,11Z,14Z)+=O(5)); PA(14:0/20:4(6E,8Z,11Z,14Z)-OH(5S)); PA(14:0/20:4(6Z,8E,10E,14Z)-2OH(5S,12R)); PA(14:0/20:4(7E,9E,11Z,13E)-3OH(5S,6R,15S)); PA(14:0/20:4(8Z,11Z,14Z,17Z)); PA(14:0/20:4(8Z,11Z,14Z,17Z)-2OH(5S,6R)); PA(14:0/20:5(5Z,8Z,10E,14Z,17Z)-OH(12)); PA(14:0/20:5(5Z,8Z,11Z,14Z,16E)-OH(18)); PA(14:0/20:5(5Z,8Z,11Z,14Z,16E)-OH(18R)); PA(14:0/20:5(5Z,8Z,11Z,14Z,17Z)); PA(14:0/20:5(6E,8Z,11Z,14Z,17Z)-OH(5)); PA(14:0/20:5(7Z,9Z,11E,13E,17Z)-3OH(5,6,15)); PA(14:0/22:0); PA(14:0/22:1(13Z)); PA(14:0/22:2(13Z,16Z)); PA(14:0/22:4(7Z,10Z,13Z,16Z)); PA(14:0/22:5(4Z,7Z,10Z,13Z,16Z)); PA(14:0/22:5(4Z,7Z,10Z,13Z,19Z)-O(16,17)); PA(14:0/22:5(7Z,10Z,13Z,16Z,19Z)); PA(14:0/22:6(4Z,7Z,10Z,12E,16Z,19Z)-OH(14)); PA(14:0/22:6(4Z,7Z,10Z,13E,15E,19Z)-OH(17)); PA(14:0/22:6(4Z,7Z,10Z,13Z,16Z,19Z)); PA(14:0/22:6(4Z,7Z,11E,13Z,15E,19Z)-2OH(10S,17)); PA(14:0/22:6(4Z,8Z,10Z,13Z,16Z,19Z)-OH(7)); PA(14:0/22:6(5Z,7Z,10Z,13Z,16Z,19Z)-OH(4)); PA(14:0/22:6(5Z,8E,10Z,13Z,15E,19Z)-2OH(7S, 17S)); PA(14:0/24:0); PA(14:0/24:1(15Z)); PA(14:0/5-iso PGF2VI); PA(14:0/6 keto-PGF1alpha); PA(14:0/LTE4); PA(14:0/PGD1); PA(14:0/PGD2); PA(14:0/PGE1); PA(14:0/PGE2); PA(14:0/PGF1alpha); PA(14:0/PGF2alpha); PA(14:0/PGJ2); PA(14:0/TXB2); PA(14:1(9Z)/14:0); PA(14:1(9Z)/18:1(12Z)-2OH(9,10)); PA(14:1(9Z)/18:1(12Z)-O(9S,10R)); PA(14:1(9Z)/18:1(9Z)-O(12,13)); PA(14:1(9Z)/18:2(10E,12Z)+=O(9)); PA(14:1(9Z)/18:2(9Z,11E)+=O(13)); PA(14:1(9Z)/18:2(9Z,12Z)); PA(14:1(9Z)/18:3(10,12,15)-OH(9)); PA(14:1(9Z)/18:3(6Z,9Z,12Z)); PA(14:1(9Z)/18:3(9,11,15)-OH(13)); PA(14:1(9Z)/18:3(9Z,12Z,15Z)); PA(14:1(9Z)/18:4(6Z,9Z,12Z,15Z)); PA(14:1(9Z)/20:2(11Z,14Z)); PA(14:1(9Z)/20:3(5Z,11Z,14Z)-O(8,9)); PA(14:1(9Z)/20:3(5Z,8Z,11Z)); PA(14:1(9Z)/20:3(5Z,8Z,11Z)-O(14R,15S)); PA(14:1(9Z)/20:3(5Z,8Z,14Z)-O(11S,12R)); PA(14:1(9Z)/20:3(6,8,11)-OH(5)); PA(14:1(9Z)/20:3(8Z,11Z,14Z)); PA(14:1(9Z)/20:3(8Z,11Z,14Z)-2OH(5,6)); PA(14:1(9Z)/20:3(8Z,11Z,14Z)-O(5,6)); PA(14:1(9Z)/20:4(5E,8Z,12Z,14Z)-OH(11R)); PA(14:1(9Z)/20:4(5Z,7E,11Z,14Z)-OH(9)); PA(14:1(9Z)/20:4(5Z,8Z,10E,14Z)-OH(12S)); PA(14:1(9Z)/20:4(5Z,8Z,11Z,13E)+=O(15)); PA(14:1(9Z)/20:4(5Z,8Z,11Z,13E)-OH(15S)); PA(14:1(9Z)/20:4(5Z,8Z,11Z,14Z)); PA(14:1(9Z)/20:4(5Z,8Z,11Z,14Z)-OH(16R)); PA(14:1(9Z)/20:4(5Z,8Z,11Z,14Z)-OH(17)); PA(14:1(9Z)/20:4(5Z,8Z,11Z,14Z)-OH(18R)); PA(14:1(9Z)/20:4(5Z,8Z,11Z,14Z)-OH(19S)); PA(14:1(9Z)/20:4(5Z,8Z,11Z,14Z)-OH(20)); PA(14:1(9Z)/20:4(6E,8Z,11Z,13E)-2OH(5S,15S)); PA(14:1(9Z)/20:4(6E,8Z,11Z,14Z)+=O(5)); PA(14:1(9Z)/20:4(6E,8Z,11Z,14Z)-OH(5S)); PA(14:1(9Z)/20:4(6Z,8E,10E,14Z)-2OH(5S,12R)); PA(14:1(9Z)/20:4(7E,9E,11Z,13E)-3OH(5S,6R,15S)); PA(14:1(9Z)/20:4(8Z,11Z,14Z,17Z)); PA(14:1(9Z)/20:4(8Z,11Z,14Z,17Z)-2OH(5S,6R)); PA(14:1(9Z)/20:5(5Z,8Z,10E,14Z,17Z)-OH(12)); PA(14:1(9Z)/20:5(5Z,8Z,11Z,14Z,16E)-OH(18)); PA(14:1(9Z)/20:5(5Z,8Z,11Z,14Z,16E)-OH(18R)); PA(14:1(9Z)/20:5(5Z,8Z,11Z,14Z,17Z)); PA(14:1(9Z)/20:5(6E,8Z,11Z,14Z,17Z)-OH(5)); PA(14:1(9Z)/20:5(7Z,9Z,11E,13E,17Z)-3OH(5,6,15)); PA(14:1(9Z)/22:1(13Z)); PA(14:1(9Z)/22:2(13Z,16Z)); PA(14:1(9Z)/22:4(7Z,10Z,13Z,16Z)); PA(14:1(9Z)/22:5(4Z,7Z,10Z,13Z,16Z)); PA(14:1(9Z)/22:5(4Z,7Z,10Z,13Z,19Z)-O(16,17)); PA(14:1(9Z)/22:5(7Z,10Z,13Z,16Z,19Z)); PA(14:1(9Z)/22:6(4Z,7Z,10Z,12E,16Z,19Z)-OH(14)); PA(14:1(9Z)/22:6(4Z,7Z,10Z,13E,15E,19Z)-OH(17)); PA(14:1(9Z)/22:6(4Z,7Z,10Z,13Z,16Z,19Z)); PA(14:1(9Z)/22:6(4Z,7Z,11E,13Z,15E,19Z)-2OH(10S,17)); PA(14:1(9Z)/22:6(4Z,8Z,10Z,13Z,16Z,19Z)-OH(7)); PA(14:1(9Z)/22:6(5Z,7Z,10Z,13Z,16Z,19Z)-OH(4)); PA(14:1(9Z)/22:6(5Z,8E,10Z,13Z,15E,19Z)-2OH(7S, 17S)); PA(14:1(9Z)/24:0); PA(14:1(9Z)/24:1(15Z)); PA(14:1(9Z)/5-iso PGF2VI); PA(14:1(9Z)/6 keto-PGF1alpha); PA(14:1(9Z)/LTE4); PA(14:1(9Z)/PGD1); PA(14:1(9Z)/PGD2); PA(14:1(9Z)/PGE1); PA(14:1(9Z)/PGE2); PA(14:1(9Z)/PGF1alpha); PA(14:1(9Z)/PGF2alpha); PA(14:1(9Z)/PGJ2); PA(14:1(9Z)/TXB2); PA(15:0/14:0); PA(15:0/14:1(9Z)); PA(15:0/18:0); PA(15:0/18:1(12Z)-2OH(9,10)); PA(15:0/18:1(12Z)-O(9S,10R)); PA(15:0/18:1(9Z)-O(12,13)); PA(15:0/18:2(10E,12Z)+=O(9)); PA(15:0/18:2(9Z,11E)+=O(13)); PA(15:0/18:2(9Z,12Z)); PA(15:0/18:3(10,12,15)-OH(9)); PA(15:0/18:3(6Z,9Z,12Z)); PA(15:0/18:3(9,11,15)-OH(13)); PA(15:0/18:3(9Z,12Z,15Z)); PA(15:0/18:4(6Z,9Z,12Z,15Z)); PA(15:0/20:0); PA(15:0/20:2(11Z,14Z)); PA(15:0/20:3(5Z,11Z,14Z)-O(8,9)); PA(15:0/20:3(5Z,8Z,11Z)); PA(15:0/20:3(5Z,8Z,11Z)-O(14R,15S)); PA(15:0/20:3(5Z,8Z,14Z)-O(11S,12R)); PA(15:0/20:3(6,8,11)-OH(5)); PA(15:0/20:3(8Z,11Z,14Z)); PA(15:0/20:3(8Z,11Z,14Z)-2OH(5,6)); PA(15:0/20:3(8Z,11Z,14Z)-O(5,6)); PA(15:0/20:4(5E,8Z,12Z,14Z)-OH(11R)); PA(15:0/20:4(5Z,7E,11Z,14Z)-OH(9)); PA(15:0/20:4(5Z,8Z,10E,14Z)-OH(12S)); PA(15:0/20:4(5Z,8Z,11Z,13E)+=O(15)); PA(15:0/20:4(5Z,8Z,11Z,13E)-OH(15S)); PA(15:0/20:4(5Z,8Z,11Z,14Z)); PA(15:0/20:4(5Z,8Z,11Z,14Z)-OH(16R)); PA(15:0/20:4(5Z,8Z,11Z,14Z)-OH(17)); PA(15:0/20:4(5Z,8Z,11Z,14Z)-OH(18R)); PA(15:0/20:4(5Z,8Z,11Z,14Z)-OH(19S)); PA(15:0/20:4(5Z,8Z,11Z,14Z)-OH(20)); PA(15:0/20:4(6E,8Z,11Z,13E)-2OH(5S,15S)); PA(15:0/20:4(6E,8Z,11Z,14Z)+=O(5)); PA(15:0/20:4(6E,8Z,11Z,14Z)-OH(5S)); PA(15:0/20:4(6Z,8E,10E,14Z)-2OH(5S,12R)); PA(15:0/20:4(7E,9E,11Z,13E)-3OH(5S,6R,15S)); PA(15:0/20:4(8Z,11Z,14Z,17Z)); PA(15:0/20:4(8Z,11Z,14Z,17Z)-2OH(5S,6R)); PA(15:0/20:5(5Z,8Z,10E,14Z,17Z)-OH(12)); PA(15:0/20:5(5Z,8Z,11Z,14Z,16E)-OH(18)); PA(15:0/20:5(5Z,8Z,11Z,14Z,16E)-OH(18R)); PA(15:0/20:5(5Z,8Z,11Z,14Z,17Z)); PA(15:0/20:5(6E,8Z,11Z,14Z,17Z)-OH(5)); PA(15:0/20:5(7Z,9Z,11E,13E,17Z)-3OH(5,6,15)); PA(15:0/22:0); PA(15:0/22:1(13Z)); PA(15:0/22:2(13Z,16Z)); PA(15:0/22:4(7Z,10Z,13Z,16Z)); PA(15:0/22:5(4Z,7Z,10Z,13Z,16Z)); PA(15:0/22:5(4Z,7Z,10Z,13Z,19Z)-O(16,17)); PA(15:0/22:5(7Z,10Z,13Z,16Z,19Z)); PA(15:0/22:6(4Z,7Z,10Z,12E,16Z,19Z)-OH(14)); PA(15:0/22:6(4Z,7Z,10Z,13E,15E,19Z)-OH(17)); PA(15:0/22:6(4Z,7Z,10Z,13Z,16Z,19Z)); PA(15:0/22:6(4Z,7Z,11E,13Z,15E,19Z)-2OH(10S,17)); PA(15:0/22:6(4Z,8Z,10Z,13Z,16Z,19Z)-OH(7)); PA(15:0/22:6(5Z,7Z,10Z,13Z,16Z,19Z)-OH(4)); PA(15:0/22:6(5Z,8E,10Z,13Z,15E,19Z)-2OH(7S, 17S)); PA(15:0/24:0); PA(15:0/24:1(15Z)); PA(15:0/5-iso PGF2VI); PA(15:0/6 keto-PGF1alpha); PA(15:0/LTE4); PA(15:0/PGD1); PA(15:0/PGD2); PA(15:0/PGE1); PA(15:0/PGE2); PA(15:0/PGF1alpha); PA(15:0/PGF2alpha); PA(15:0/PGJ2); PA(15:0/TXB2); PA(16:0/14:0); PA(16:0/14:1(9Z)); PA(16:0/15:0); PA(16:0/18:1(12Z)-2OH(9,10)); PA(16:0/18:1(12Z)-O(9S,10R)); PA(16:0/18:1(9Z)-O(12,13)); PA(16:0/18:2(10E,12Z)+=O(9)); PA(16:0/18:2(9Z,11E)+=O(13)); PA(16:0/18:3(10,12,15)-OH(9)); PA(16:0/18:3(6Z,9Z,12Z)); PA(16:0/18:3(9,11,15)-OH(13)); PA(16:0/18:3(9Z,12Z,15Z)); PA(16:0/18:4(6Z,9Z,12Z,15Z)); PA(16:0/20:0); PA(16:0/20:2(11Z,14Z)); PA(16:0/20:3(5Z,11Z,14Z)-O(8,9)); PA(16:0/20:3(5Z,8Z,11Z)); PA(16:0/20:3(5Z,8Z,11Z)-O(14R,15S)); PA(16:0/20:3(5Z,8Z,14Z)-O(11S,12R)); PA(16:0/20:3(6,8,11)-OH(5)); PA(16:0/20:3(8Z,11Z,14Z)); PA(16:0/20:3(8Z,11Z,14Z)-2OH(5,6)); PA(16:0/20:3(8Z,11Z,14Z)-O(5,6)); PA(16:0/20:4(5E,8Z,12Z,14Z)-OH(11R)); PA(16:0/20:4(5Z,7E,11Z,14Z)-OH(9)); PA(16:0/20:4(5Z,8Z,10E,14Z)-OH(12S)); PA(16:0/20:4(5Z,8Z,11Z,13E)+=O(15)); PA(16:0/20:4(5Z,8Z,11Z,13E)-OH(15S)); PA(16:0/20:4(5Z,8Z,11Z,14Z)); PA(16:0/20:4(5Z,8Z,11Z,14Z)-OH(16R)); PA(16:0/20:4(5Z,8Z,11Z,14Z)-OH(17)); PA(16:0/20:4(5Z,8Z,11Z,14Z)-OH(18R)); PA(16:0/20:4(5Z,8Z,11Z,14Z)-OH(19S)); PA(16:0/20:4(5Z,8Z,11Z,14Z)-OH(20)); PA(16:0/20:4(6E,8Z,11Z,13E)-2OH(5S,15S)); PA(16:0/20:4(6E,8Z,11Z,14Z)+=O(5)); PA(16:0/20:4(6E,8Z,11Z,14Z)-OH(5S)); PA(16:0/20:4(6Z,8E,10E,14Z)-2OH(5S,12R)); PA(16:0/20:4(7E,9E,11Z,13E)-3OH(5S,6R,15S)); PA(16:0/20:4(8Z,11Z,14Z,17Z)); PA(16:0/20:4(8Z,11Z,14Z,17Z)-2OH(5S,6R)); PA(16:0/20:5(5Z,8Z,10E,14Z,17Z)-OH(12)); PA(16:0/20:5(5Z,8Z,11Z,14Z,16E)-OH(18)); PA(16:0/20:5(5Z,8Z,11Z,14Z,16E)-OH(18R)); PA(16:0/20:5(5Z,8Z,11Z,14Z,17Z)); PA(16:0/20:5(6E,8Z,11Z,14Z,17Z)-OH(5)); PA(16:0/20:5(7Z,9Z,11E,13E,17Z)-3OH(5,6,15)); PA(16:0/22:0); PA(16:0/22:1(13Z)); PA(16:0/22:2(13Z,16Z)); PA(16:0/22:4(7Z,10Z,13Z,16Z)); PA(16:0/22:5(4Z,7Z,10Z,13Z,16Z)); PA(16:0/22:5(4Z,7Z,10Z,13Z,19Z)-O(16,17)); PA(16:0/22:5(7Z,10Z,13Z,16Z,19Z)); PA(16:0/22:6(4Z,7Z,10Z,12E,16Z,19Z)-OH(14)); PA(16:0/22:6(4Z,7Z,10Z,13E,15E,19Z)-OH(17)); PA(16:0/22:6(4Z,7Z,10Z,13Z,16Z,19Z)); PA(16:0/22:6(4Z,7Z,11E,13Z,15E,19Z)-2OH(10S,17)); PA(16:0/22:6(4Z,8Z,10Z,13Z,16Z,19Z)-OH(7)); PA(16:0/22:6(5Z,7Z,10Z,13Z,16Z,19Z)-OH(4)); PA(16:0/22:6(5Z,8E,10Z,13Z,15E,19Z)-2OH(7S, 17S)); PA(16:0/24:0); PA(16:0/24:1(15Z)); PA(16:0/5-iso PGF2VI); PA(16:0/6 keto-PGF1alpha); PA(16:0/LTE4); PA(16:0/PGD1); PA(16:0/PGD2); PA(16:0/PGE1); PA(16:0/PGE2); PA(16:0/PGF1alpha); PA(16:0/PGF2alpha); PA(16:0/PGJ2); PA(16:0/TXB2); PA(16:1(9Z)/14:0); PA(16:1(9Z)/14:1(9Z)); PA(16:1(9Z)/15:0); PA(16:1(9Z)/16:0); PA(16:1(9Z)/18:1(12Z)-2OH(9,10)); PA(16:1(9Z)/18:1(12Z)-O(9S,10R)); PA(16:1(9Z)/18:1(9Z)-O(12,13)); PA(16:1(9Z)/18:2(10E,12Z)+=O(9)); PA(16:1(9Z)/18:2(9Z,11E)+=O(13)); PA(16:1(9Z)/18:2(9Z,12Z)); PA(16:1(9Z)/18:3(10,12,15)-OH(9)); PA(16:1(9Z)/18:3(6Z,9Z,12Z)); PA(16:1(9Z)/18:3(9,11,15)-OH(13)); PA(16:1(9Z)/18:3(9Z,12Z,15Z)); PA(16:1(9Z)/18:4(6Z,9Z,12Z,15Z)); PA(16:1(9Z)/20:2(11Z,14Z)); PA(16:1(9Z)/20:3(5Z,11Z,14Z)-O(8,9)); PA(16:1(9Z)/20:3(5Z,8Z,11Z)); PA(16:1(9Z)/20:3(5Z,8Z,11Z)-O(14R,15S)); PA(16:1(9Z)/20:3(5Z,8Z,14Z)-O(11S,12R)); PA(16:1(9Z)/20:3(6,8,11)-OH(5)); PA(16:1(9Z)/20:3(8Z,11Z,14Z)); PA(16:1(9Z)/20:3(8Z,11Z,14Z)-2OH(5,6)); PA(16:1(9Z)/20:3(8Z,11Z,14Z)-O(5,6)); PA(16:1(9Z)/20:4(5E,8Z,12Z,14Z)-OH(11R)); PA(16:1(9Z)/20:4(5Z,7E,11Z,14Z)-OH(9)); PA(16:1(9Z)/20:4(5Z,8Z,10E,14Z)-OH(12S)); PA(16:1(9Z)/20:4(5Z,8Z,11Z,13E)+=O(15)); PA(16:1(9Z)/20:4(5Z,8Z,11Z,13E)-OH(15S)); PA(16:1(9Z)/20:4(5Z,8Z,11Z,14Z)); PA(16:1(9Z)/20:4(5Z,8Z,11Z,14Z)-OH(16R)); PA(16:1(9Z)/20:4(5Z,8Z,11Z,14Z)-OH(17)); PA(16:1(9Z)/20:4(5Z,8Z,11Z,14Z)-OH(18R)); PA(16:1(9Z)/20:4(5Z,8Z,11Z,14Z)-OH(19S)); PA(16:1(9Z)/20:4(5Z,8Z,11Z,14Z)-OH(20)); PA(16:1(9Z)/20:4(6E,8Z,11Z,13E)-2OH(5S,15S)); PA(16:1(9Z)/20:4(6E,8Z,11Z,14Z)+=O(5)); PA(16:1(9Z)/20:4(6E,8Z,11Z,14Z)-OH(5S)); PA(16:1(9Z)/20:4(6Z,8E,10E,14Z)-2OH(5S,12R)); PA(16:1(9Z)/20:4(7E,9E,11Z,13E)-3OH(5S,6R,15S)); PA(16:1(9Z)/20:4(8Z,11Z,14Z,17Z)); PA(16:1(9Z)/20:4(8Z,11Z,14Z,17Z)-2OH(5S,6R)); PA(16:1(9Z)/20:5(5Z,8Z,10E,14Z,17Z)-OH(12)); PA(16:1(9Z)/20:5(5Z,8Z,11Z,14Z,16E)-OH(18)); PA(16:1(9Z)/20:5(5Z,8Z,11Z,14Z,16E)-OH(18R)); PA(16:1(9Z)/20:5(5Z,8Z,11Z,14Z,17Z)); PA(16:1(9Z)/20:5(6E,8Z,11Z,14Z,17Z)-OH(5)); PA(16:1(9Z)/20:5(7Z,9Z,11E,13E,17Z)-3OH(5,6,15)); PA(16:1(9Z)/22:0); PA(16:1(9Z)/22:1(13Z)); PA(16:1(9Z)/22:2(13Z,16Z)); PA(16:1(9Z)/22:4(7Z,10Z,13Z,16Z)); PA(16:1(9Z)/22:5(4Z,7Z,10Z,13Z,16Z)); PA(16:1(9Z)/22:5(4Z,7Z,10Z,13Z,19Z)-O(16,17)); PA(16:1(9Z)/22:5(7Z,10Z,13Z,16Z,19Z)); PA(16:1(9Z)/22:6(4Z,7Z,10Z,12E,16Z,19Z)-OH(14)); PA(16:1(9Z)/22:6(4Z,7Z,10Z,13E,15E,19Z)-OH(17)); PA(16:1(9Z)/22:6(4Z,7Z,10Z,13Z,16Z,19Z)); PA(16:1(9Z)/22:6(4Z,7Z,11E,13Z,15E,19Z)-2OH(10S,17)); PA(16:1(9Z)/22:6(4Z,8Z,10Z,13Z,16Z,19Z)-OH(7)); PA(16:1(9Z)/22:6(5Z,7Z,10Z,13Z,16Z,19Z)-OH(4)); PA(16:1(9Z)/22:6(5Z,8E,10Z,13Z,15E,19Z)-2OH(7S, 17S)); PA(16:1(9Z)/24:0); PA(16:1(9Z)/24:1(15Z)); PA(16:1(9Z)/5-iso PGF2VI); PA(16:1(9Z)/6 keto-PGF1alpha); PA(16:1(9Z)/LTE4); PA(16:1(9Z)/PGD1); PA(16:1(9Z)/PGD2); PA(16:1(9Z)/PGE1); PA(16:1(9Z)/PGE2); PA(16:1(9Z)/PGF1alpha); PA(16:1(9Z)/PGF2alpha); PA(16:1(9Z)/PGJ2); PA(16:1(9Z)/TXB2); PA(17:0/18:1(12Z)-2OH(9,10)); PA(17:0/18:1(12Z)-O(9S,10R)); PA(17:0/18:1(9Z)-O(12,13)); PA(17:0/18:2(10E,12Z)+=O(9)); PA(17:0/18:2(9Z,11E)+=O(13)); PA(17:0/18:3(10,12,15)-OH(9)); PA(17:0/18:3(9,11,15)-OH(13)); PA(17:0/20:3(5Z,11Z,14Z)-O(8,9)); PA(17:0/20:3(5Z,8Z,11Z)-O(14R,15S)); PA(17:0/20:3(5Z,8Z,14Z)-O(11S,12R)); PA(17:0/20:3(6,8,11)-OH(5)); PA(17:0/20:3(8Z,11Z,14Z)-2OH(5,6)); PA(17:0/20:3(8Z,11Z,14Z)-O(5,6)); PA(17:0/20:4(5E,8Z,12Z,14Z)-OH(11R)); PA(17:0/20:4(5Z,7E,11Z,14Z)-OH(9)); PA(17:0/20:4(5Z,8Z,10E,14Z)-OH(12S)); PA(17:0/20:4(5Z,8Z,11Z,13E)+=O(15)); PA(17:0/20:4(5Z,8Z,11Z,13E)-OH(15S)); PA(17:0/20:4(5Z,8Z,11Z,14Z)-OH(16R)); PA(17:0/20:4(5Z,8Z,11Z,14Z)-OH(17)); PA(17:0/20:4(5Z,8Z,11Z,14Z)-OH(18R)); PA(17:0/20:4(5Z,8Z,11Z,14Z)-OH(19S)); PA(17:0/20:4(5Z,8Z,11Z,14Z)-OH(20)); PA(17:0/20:4(6E,8Z,11Z,13E)-2OH(5S,15S)); PA(17:0/20:4(6E,8Z,11Z,14Z)+=O(5)); PA(17:0/20:4(6E,8Z,11Z,14Z)-OH(5S)); PA(17:0/20:4(6Z,8E,10E,14Z)-2OH(5S,12R)); PA(17:0/20:4(7E,9E,11Z,13E)-3OH(5S,6R,15S)); PA(17:0/20:4(8Z,11Z,14Z,17Z)-2OH(5S,6R)); PA(17:0/20:5(5Z,8Z,10E,14Z,17Z)-OH(12)); PA(17:0/20:5(5Z,8Z,11Z,14Z,16E)-OH(18)); PA(17:0/20:5(5Z,8Z,11Z,14Z,16E)-OH(18R)); PA(17:0/20:5(6E,8Z,11Z,14Z,17Z)-OH(5)); PA(17:0/20:5(7Z,9Z,11E,13E,17Z)-3OH(5,6,15)); PA(17:0/22:5(4Z,7Z,10Z,13Z,19Z)-O(16,17)); PA(17:0/22:6(4Z,7Z,10Z,12E,16Z,19Z)-OH(14)); PA(17:0/22:6(4Z,7Z,10Z,13E,15E,19Z)-OH(17)); PA(17:0/22:6(4Z,7Z,11E,13Z,15E,19Z)-2OH(10S,17)); PA(17:0/22:6(4Z,8Z,10Z,13Z,16Z,19Z)-OH(7)); PA(17:0/22:6(5Z,7Z,10Z,13Z,16Z,19Z)-OH(4)); PA(17:0/22:6(5Z,8E,10Z,13Z,15E,19Z)-2OH(7S, 17S)); PA(17:0/5-iso PGF2VI); PA(17:0/6 keto-PGF1alpha); PA(17:0/LTE4); PA(17:0/PGD1); PA(17:0/PGD2); PA(17:0/PGE1); PA(17:0/PGE2); PA(17:0/PGF1alpha); PA(17:0/PGF2alpha); PA(17:0/PGJ2); PA(17:0/TXB2); PA(18:0/14:0); PA(18:0/14:1(9Z)); PA(18:0/15:0); PA(18:0/16:0); PA(18:0/16:1(9Z)); PA(18:0/18:1(12Z)-2OH(9,10)); PA(18:0/18:1(12Z)-O(9S,10R)); PA(18:0/18:1(9Z)-O(12,13)); PA(18:0/18:2(10E,12Z)+=O(9)); PA(18:0/18:2(9Z,11E)+=O(13)); PA(18:0/18:3(10,12,15)-OH(9)); PA(18:0/18:3(6Z,9Z,12Z)); PA(18:0/18:3(9,11,15)-OH(13)); PA(18:0/18:3(9Z,12Z,15Z)); PA(18:0/18:4(6Z,9Z,12Z,15Z)); PA(18:0/20:0); PA(18:0/20:1(11Z)); PA(18:0/20:2(11Z,14Z)); PA(18:0/20:3(5Z,11Z,14Z)-O(8,9)); PA(18:0/20:3(5Z,8Z,11Z)); PA(18:0/20:3(5Z,8Z,11Z)-O(14R,15S)); PA(18:0/20:3(5Z,8Z,14Z)-O(11S,12R)); PA(18:0/20:3(6,8,11)-OH(5)); PA(18:0/20:3(8Z,11Z,14Z)); PA(18:0/20:3(8Z,11Z,14Z)-2OH(5,6)); PA(18:0/20:3(8Z,11Z,14Z)-O(5,6)); PA(18:0/20:4(5E,8Z,12Z,14Z)-OH(11R)); PA(18:0/20:4(5Z,7E,11Z,14Z)-OH(9)); PA(18:0/20:4(5Z,8Z,10E,14Z)-OH(12S)); PA(18:0/20:4(5Z,8Z,11Z,13E)+=O(15)); PA(18:0/20:4(5Z,8Z,11Z,13E)-OH(15S)); PA(18:0/20:4(5Z,8Z,11Z,14Z)); PA(18:0/20:4(5Z,8Z,11Z,14Z)-OH(16R)); PA(18:0/20:4(5Z,8Z,11Z,14Z)-OH(17)); PA(18:0/20:4(5Z,8Z,11Z,14Z)-OH(18R)); PA(18:0/20:4(5Z,8Z,11Z,14Z)-OH(19S)); PA(18:0/20:4(5Z,8Z,11Z,14Z)-OH(20)); PA(18:0/20:4(6E,8Z,11Z,13E)-2OH(5S,15S)); PA(18:0/20:4(6E,8Z,11Z,14Z)+=O(5)); PA(18:0/20:4(6E,8Z,11Z,14Z)-OH(5S)); PA(18:0/20:4(6Z,8E,10E,14Z)-2OH(5S,12R)); PA(18:0/20:4(7E,9E,11Z,13E)-3OH(5S,6R,15S)); PA(18:0/20:4(8Z,11Z,14Z,17Z)); PA(18:0/20:4(8Z,11Z,14Z,17Z)-2OH(5S,6R)); PA(18:0/20:5(5Z,8Z,10E,14Z,17Z)-OH(12)); PA(18:0/20:5(5Z,8Z,11Z,14Z,16E)-OH(18)); PA(18:0/20:5(5Z,8Z,11Z,14Z,16E)-OH(18R)); PA(18:0/20:5(5Z,8Z,11Z,14Z,17Z)); PA(18:0/20:5(6E,8Z,11Z,14Z,17Z)-OH(5)); PA(18:0/20:5(7Z,9Z,11E,13E,17Z)-3OH(5,6,15)); PA(18:0/22:0); PA(18:0/22:1(13Z)); PA(18:0/22:2(13Z,16Z)); PA(18:0/22:4(7Z,10Z,13Z,16Z)); PA(18:0/22:5(4Z,7Z,10Z,13Z,16Z)); PA(18:0/22:5(4Z,7Z,10Z,13Z,19Z)-O(16,17)); PA(18:0/22:5(7Z,10Z,13Z,16Z,19Z)); PA(18:0/22:6(4Z,7Z,10Z,12E,16Z,19Z)-OH(14)); PA(18:0/22:6(4Z,7Z,10Z,13E,15E,19Z)-OH(17)); PA(18:0/22:6(4Z,7Z,10Z,13Z,16Z,19Z)); PA(18:0/22:6(4Z,7Z,11E,13Z,15E,19Z)-2OH(10S,17)); PA(18:0/22:6(4Z,8Z,10Z,13Z,16Z,19Z)-OH(7)); PA(18:0/22:6(5Z,7Z,10Z,13Z,16Z,19Z)-OH(4)); PA(18:0/22:6(5Z,8E,10Z,13Z,15E,19Z)-2OH(7S, 17S)); PA(18:0/24:0); PA(18:0/24:1(15Z)); PA(18:0/5-iso PGF2VI); PA(18:0/6 keto-PGF1alpha); PA(18:0/LTE4); PA(18:0/PGD1); PA(18:0/PGD2); PA(18:0/PGE1); PA(18:0/PGE2); PA(18:0/PGF1alpha); PA(18:0/PGF2alpha); PA(18:0/PGJ2); PA(18:0/TXB2); PA(18:1(11Z)/14:0); PA(18:1(11Z)/14:1(9Z)); PA(18:1(11Z)/15:0); PA(18:1(11Z)/16:0); PA(18:1(11Z)/16:1(9Z)); PA(18:1(11Z)/18:0); PA(18:1(11Z)/18:1(12Z)-2OH(9,10)); PA(18:1(11Z)/18:1(12Z)-O(9S,10R)); PA(18:1(11Z)/18:1(9Z)-O(12,13)); PA(18:1(11Z)/18:2(10E,12Z)+=O(9)); PA(18:1(11Z)/18:2(9Z,11E)+=O(13)); PA(18:1(11Z)/18:2(9Z,12Z)); PA(18:1(11Z)/18:3(10,12,15)-OH(9)); PA(18:1(11Z)/18:3(6Z,9Z,12Z)); PA(18:1(11Z)/18:3(9,11,15)-OH(13)); PA(18:1(11Z)/18:3(9Z,12Z,15Z)); PA(18:1(11Z)/18:4(6Z,9Z,12Z,15Z)); PA(18:1(11Z)/20:0); PA(18:1(11Z)/20:1(11Z)); PA(18:1(11Z)/20:2(11Z,14Z)); PA(18:1(11Z)/20:3(5Z,11Z,14Z)-O(8,9)); PA(18:1(11Z)/20:3(5Z,8Z,11Z)); PA(18:1(11Z)/20:3(5Z,8Z,11Z)-O(14R,15S)); PA(18:1(11Z)/20:3(5Z,8Z,14Z)-O(11S,12R)); PA(18:1(11Z)/20:3(6,8,11)-OH(5)); PA(18:1(11Z)/20:3(8Z,11Z,14Z)); PA(18:1(11Z)/20:3(8Z,11Z,14Z)-2OH(5,6)); PA(18:1(11Z)/20:3(8Z,11Z,14Z)-O(5,6)); PA(18:1(11Z)/20:4(5E,8Z,12Z,14Z)-OH(11R)); PA(18:1(11Z)/20:4(5Z,7E,11Z,14Z)-OH(9)); PA(18:1(11Z)/20:4(5Z,8Z,10E,14Z)-OH(12S)); PA(18:1(11Z)/20:4(5Z,8Z,11Z,13E)+=O(15)); PA(18:1(11Z)/20:4(5Z,8Z,11Z,13E)-OH(15S))